AGORA2 Lactobacillus paracasei subsp tolerans Lpl14: Phenylalanine metabolism
Organism: Lactobacillus paracasei subsp tolerans Lpl14
8 reactions and 11 genes.
Reactions are grouped by the subsystem they have in other AGORA2 strains.

1. 3-deoxy-D-arabino-heptulosonate 7-phosphate synthetase (DDPA), EC 4.1.2.15
   D-Erythrose 4-phosphate + Water + Phosphoenolpyruvate -> 2-Dehydro-3-deoxy-D-arabino-heptonate 7-phosphate + hydrogenphosphate  (cytoplasm)

2. 3-dehydroquinate synthase (DHQS), EC 4.2.3.4
   2-Dehydro-3-deoxy-D-arabino-heptonate 7-phosphate -> 3-Dehydroquinate + hydrogenphosphate  (cytoplasm)

3. 3-dehydroquinate dehydratase, irreversible (DHQTi), EC 4.2.1.10
   3-Dehydroquinate -> 3-Dehydroshikimate + Water  (cytoplasm)

4. shikimate dehydrogenase (SHK3Dr), EC 1.1.1.25
   3-Dehydroshikimate + proton + Nicotinamide adenine dinucleotide phosphate - reduced <-> Nicotinamide adenine dinucleotide phosphate + Shikimate  (cytoplasm)
   Genes: LPL14_RS11850 or LPL14_RS11860 or WP_016372789.1 or WP_016369684.1

5. L-arogenate:2-oxoglutarate aminotransferase (LARGNAT), EC 2.6.1.57
   L-Arogenate + Oxaloacetate <-> L-aspartate + Prephenate  (cytoplasm)
   Genes: 1256229.3.1102_21.peg or 1256229.3.1723_17_20.peg or 1256229.3.1723_17_20.peg or 1256229.3.1733_20.peg or 1256229.3.2607_21.peg or 1256229.3.2655_18.peg or 1256229.3.817_18.peg

6. phenylacrylic acid decarboxylase (PADCL)
   trans-4-coumarate + proton <-> 4-Vinylphenol + Carbon dioxide  (cytoplasm)
   Genes: WP_003581415.1

7. Phenylalanine Transaminase (PHETA1), EC 2.6.1.1, 2.6.1.42, 2.6.1.5, 2.6.1.57, 2.6.1.58, 2.6.1.9
   2-Oxoglutarate + L-phenylalanine <-> L-glutamate + keto-phenylpyruvate  (cytoplasm)
   Genes: 1256229.3.1102_21.peg or 1256229.3.1723_17_20.peg or 1256229.3.1723_17_20.peg or 1256229.3.1733_20.peg or 1256229.3.2607_21.peg or 1256229.3.2655_18.peg or 1256229.3.817_18.peg

8. Phenylpyruvate decarboxylase (PHPDC)
   proton + keto-phenylpyruvate -> Carbon dioxide + phenylacetaldehyde  (cytoplasm)
   Genes: WP_003581415.1